A KEGG organism pathway
Organism: Bifidobacterium adolescentis JCM 19861 (Prokaryotes > Bacteria > Actinomycetota > Bifidobacterium)
Derived from the reference map by orthology, which does not show that the pathway is active here.

Reaction sequence 1 (genes listed for only part of it)
Step 1: L-Aspartate => 4-Phospho-L-aspartate. ATP + L-Aspartate <=> ADP + 4-Phospho-L-aspartate (R00480, EC 2.7.2.4). Catalysed by aspartate kinase: B19861_01340.
Step 2: 4-Phospho-L-aspartate => L-Aspartate 4-semialdehyde. L-Aspartate 4-semialdehyde + Orthophosphate + NADP+ <=> 4-Phospho-L-aspartate + NADPH + H+ (R02291, EC 1.2.1.11). Catalysed by aspartate-semialdehyde dehydrogenase: asd (B19861_01360).
Step 3: L-Aspartate 4-semialdehyde <=> L-Homoserine. L-Homoserine + NAD+ <=> L-Aspartate 4-semialdehyde + NADH + H+ (R01773, EC 1.1.1.3). Catalysed by homoserine dehydrogenase: B19861_16520. Alternatively: L-Homoserine + NADP+ <=> L-Aspartate 4-semialdehyde + NADPH + H+ (R01775, EC 1.1.1.3). Catalysed by homoserine dehydrogenase: B19861_16520.
Step 4: L-Homoserine <=> O-Succinyl-L-homoserine. Succinyl-CoA + L-Homoserine <=> CoA + O-Succinyl-L-homoserine (R01777, EC 2.3.1.46). Catalysed by homoserine O-succinyltransferase/O-acetyltransferase: metA (B19861_16700).
Step 5: O-Succinyl-L-homoserine => L-Cystathionine. O-Succinyl-L-homoserine + L-Cysteine <=> L-Cystathionine + Succinate (R03260, EC 2.5.1.48). Catalysed by cystathionine gamma-synthase: B19861_04710.
Step 6: From the product of step 3: L-Homoserine => O-Phospho-L-homoserine. ATP + L-Homoserine <=> ADP + O-Phospho-L-homoserine (R01771, EC 2.7.1.39). Catalysed by homoserine kinase: thrB (B19861_16500).
Step 7: O-Phospho-L-homoserine => L-Cystathionine. Reaction R13363. No gene is listed for this step.
Step 8: L-Cystathionine => L-Homocysteine. L-Cystathionine + H2O <=> L-Homocysteine + Ammonia + Pyruvate (R01286, EC 4.4.1.13). Catalysed by cysteine-S-conjugate beta-lyase: B19861_04870; cysteine-S-conjugate beta-lyase: B19861_06400, B19861_14770.
Step 9: L-Homocysteine => L-Methionine. 5-Methyltetrahydropteroyltri-L-glutamate + L-Homocysteine <=> Tetrahydropteroyltri-L-glutamate + L-Methionine (R04405, EC 2.1.1.14). Catalysed by 5-methyltetrahydropteroyltriglutamate--homocysteine methyltransferase: metE (B19861_08370).

Reaction sequence 2 (genes listed for only part of it)
Step 1: L-Methionine => S-Adenosyl-L-methionine. Orthophosphate + Diphosphate + S-Adenosyl-L-methionine <=> ATP + L-Methionine + H2O (R00177, EC 2.5.1.6). Catalysed by S-adenosylmethionine synthetase: metK (B19861_05310).
Step 2: S-Adenosyl-L-methionine => S-Adenosyl-L-homocysteine. Reaction R10404. No gene is listed for this step.
Step 3: S-Adenosyl-L-homocysteine => S-Ribosyl-L-homocysteine. S-Adenosyl-L-homocysteine + H2O <=> S-Ribosyl-L-homocysteine + Adenine (R00194, EC 3.2.2.9). Catalysed by adenosylhomocysteine nucleosidase: mtnN (B19861_02730).
Step 4: S-Ribosyl-L-homocysteine => L-Homocysteine. S-Ribosyl-L-homocysteine <=> (S)-4,5-Dihydroxypentane-2,3-dione + L-Homocysteine (R01291, EC 4.4.1.21). Catalysed by S-ribosylhomocysteine lyase: B19861_04730.
Step 5: L-Homocysteine => L-Cystathionine. Reaction R10305. No gene is listed for this step.
Step 6: L-Cystathionine <=> L-Cysteine. Reaction R01001. No gene is listed for this step.

Further reactions
5'-Methylthioadenosine => 5-Methylthio-D-ribose. 5'-Methylthioadenosine + H2O <=> Adenine + 5-Methylthio-D-ribose (R01401, EC 3.2.2.9). Catalysed by adenosylhomocysteine nucleosidase: mtnN.
5'-Methylthioadenosine => S-Methyl-5-thio-D-ribose 1-phosphate. 5'-Methylthioadenosine + Orthophosphate <=> Adenine + S-Methyl-5-thio-D-ribose 1-phosphate (R01402, EC 2.4.2.28). Catalysed by purine-nucleoside/S-methyl-5'-thioadenosine phosphorylase / adenosine deaminase: B19861_02660.
L-Serine + L-Homocysteine => L-Cystathionine. L-Serine + L-Homocysteine <=> L-Cystathionine + H2O (R01290, EC 4.2.1.22). Catalysed by cystathionine beta-synthase: B19861_04700.
L-Serine <=> O-Acetyl-L-serine. L-Serine + Acetyl-CoA <=> O-Acetyl-L-serine + CoA (R00586, EC 2.3.1.30). Catalysed by serine O-acetyltransferase: B19861_16210.
Methanethiol => L-Methionine. O-Acetyl-L-homoserine + Methanethiol <=> L-Methionine + Acetate (R00651, EC 2.5.1.49). Catalysed by O-acetylhomoserine (thiol)-lyase: B19861_04060, B19861_05890.
L-Homoserine => O-Acetyl-L-homoserine. Acetyl-CoA + L-Homoserine <=> CoA + O-Acetyl-L-homoserine (R01776, EC 2.3.1.31). Catalysed by homoserine O-succinyltransferase/O-acetyltransferase: metA.
O-Acetyl-L-homoserine => L-Homocysteine. O-Acetyl-L-homoserine + Hydrogen sulfide <=> L-Homocysteine + Acetate (R01287, EC 2.5.1.49). Catalysed by O-acetylhomoserine (thiol)-lyase: B19861_04060, B19861_05890.
O-Acetyl-L-homoserine => L-Homocysteine. O-Acetyl-L-homoserine + Thiosulfate + Thioredoxin + H+ <=> L-Homocysteine + Sulfite + Thioredoxin disulfide + Acetate (R02026). Catalysed by cystathionine gamma-synthase: B19861_04710; O-acetylhomoserine (thiol)-lyase: B19861_04060, B19861_05890.
O-Acetyl-L-homoserine => L-Cystathionine. O-Acetyl-L-homoserine + L-Cysteine <=> L-Cystathionine + Acetate (R03217, EC 2.5.1.48). Catalysed by cystathionine gamma-synthase: B19861_04710.
O-Succinyl-L-homoserine => 2-Oxobutanoate. O-Succinyl-L-homoserine + H2O <=> 2-Oxobutanoate + Succinate + Ammonia (R00999, EC 2.5.1.48). Catalysed by cystathionine gamma-synthase: B19861_04710.
2-Oxobutanoate <=> (S)-2-Aminobutanoate. (S)-2-Aminobutanoate + 2-Oxoglutarate <=> 2-Oxobutanoate + L-Glutamate (R10991, EC 2.6.1.42). Catalysed by branched-chain amino acid aminotransferase: B19861_08240.
(S)-2-Aminobutanoate => gamma-L-Glutamyl-L-2-aminobutyrate. ATP + L-Glutamate + (S)-2-Aminobutanoate <=> ADP + Orthophosphate + gamma-L-Glutamyl-L-2-aminobutyrate (R10993, EC 6.3.2.2). Catalysed by glutamate---cysteine ligase: B19861_15110.
O-Succinyl-L-homoserine => L-Homocysteine. O-Succinyl-L-homoserine + Hydrogen sulfide <=> L-Homocysteine + Succinate (R01288, EC 2.5.1.48). Catalysed by cystathionine gamma-synthase: B19861_04710.
L-Cysteine <=> Pyruvate. L-Cysteine + H2O <=> Hydrogen sulfide + Pyruvate + Ammonia (R00782, EC 4.4.1.13). Catalysed by cysteine-S-conjugate beta-lyase: B19861_04870; cysteine-S-conjugate beta-lyase: B19861_06400, B19861_14770.
3-Sulfino-L-alanine => 3-Sulfinylpyruvate. 3-Sulfino-L-alanine + 2-Oxoglutarate <=> 3-Sulfinylpyruvate + L-Glutamate (R02619, EC 2.6.1.1). Catalysed by aspartate aminotransferase: B19861_02430; aspartate aminotransferase: B19861_01890.
Mercaptopyruvate => 3-Mercaptolactate. 3-Mercaptolactate + NAD+ <=> Mercaptopyruvate + NADH + H+ (R03104, EC 1.1.1.27). Catalysed by L-lactate dehydrogenase: B19861_13990.
L-Cysteine <=> Mercaptopyruvate. L-Cysteine + 2-Oxoglutarate <=> Mercaptopyruvate + Glutamate (R00896, EC 2.6.1.1). Catalysed by aspartate aminotransferase: B19861_02430; aspartate aminotransferase: B19861_01890.
L-Cysteate <=> 3-Sulfopyruvate. L-Cysteate + 2-Oxoglutarate <=> 3-Sulfopyruvate + L-Glutamate (R02433, EC 2.6.1.1). Catalysed by aspartate aminotransferase: B19861_02430; aspartate aminotransferase: B19861_01890.
L-Cystine => Thiocysteine. L-Cystine + H2O <=> Pyruvate + Ammonia + Thiocysteine (R02408, EC 4.4.1.13). Catalysed by cysteine-S-conjugate beta-lyase: B19861_04870; cysteine-S-conjugate beta-lyase: B19861_06400, B19861_14770.
L-Serine => Dehydroalanine. L-Serine <=> Dehydroalanine + H2O (R00590, EC 4.3.1.17). Catalysed by L-serine dehydratase: B19861_07250.
O-Phospho-L-serine <=> 3-Phosphonooxypyruvate. O-Phospho-L-serine + 2-Oxoglutarate <=> 3-Phosphonooxypyruvate + L-Glutamate (R04173, EC 2.6.1.52). Catalysed by phosphoserine aminotransferase: serC (B19861_03780).
3-Phosphonooxypyruvate <=> 3-Phospho-D-glycerate. 3-Phospho-D-glycerate + NAD+ <=> 3-Phosphonooxypyruvate + NADH + H+ (R01513, EC 1.1.1.95). Catalysed by D-3-phosphoglycerate dehydrogenase / 2-oxoglutarate reductase: serA (B19861_13940).

Name of this pathway: Cysteine and methionine metabolism - Bifidobacterium adolescentis JCM 19861
KEGG pathway bfj00270
Class: Metabolism > Amino acid metabolism

Cysteine and methionine are sulfur-containing amino acids. Cysteine is synthesized from serine through different pathways in different organism groups. In bacteria and plants, cysteine is converted from serine (via acetylserine) by transfer of hydrogen sulfide. In animals, methionine-derived homocysteine is used as sulfur source and its condensation product with serine (cystathionine) is converted to cysteine. Cysteine is metabolized to pyruvate in multiple routes. Methionine is an essential amino acid, which animals cannot synthesize. In bacteria and plants, methionine is synthesized from aspartate. S-Adenosylmethionine (SAM), synthesized from methionine and ATP, is a methyl group donor in many important transfer reactions including DNA methylation for regulation of gene expression. SAM may also be used to regenerate methionine in the methionine salvage pathway.

Modules complete in this genome
Methionine biosynthesis, aspartate => homoserine => methionine (M00017)
